One subsystem of P_copri_DSM18205 (cumbof/muODE), a genome-scale metabolic model of an organism or community that the file does not name: 19 reactions and 2 genes.

- H2O + O2 + Tryptamine => NH3 + H2O2 + Indoleacetaldehyde in the cytosol. Tryptamine:oxygen oxidoreductase(deaminating)(flavin-containing) (EC 1.4.3.4), encoded by NZ_GG662014_1_486.
- H2O + O2 + Tyramine => NH3 + H2O2 + 4-Hydroxyphenylacetaldehyde in the cytosol. Tyramine:oxygen oxidoreductase(deaminating)(flavin-containing) (EC 1.4.3.4), encoded by NZ_GG662014_1_486.
- H2O + O2 + Aminoacetone => NH3 + 2-Oxopropanal + H2O2 in the cytosol. Aminoacetone:oxygen oxidoreductase(deaminating)(flavin-containing) (EC 1.4.3.4), encoded by NZ_GG662014_1_486.
- H2O + O2 + Arterenol => NH3 + H2O2 + 3,4-Dihydroxymandelaldehyde in the cytosol. 4-[(1R)-2-Amino-1-hydroxyethyl]-1,2-benzenediol:oxygen oxidoreductase(deaminating)(flavin-containing) (EC 1.4.3.4), encoded by NZ_GG662014_1_486.
- H2O + O2 + Phenethylamine => NH3 + H2O2 + alpha-Tolualdehyde in the cytosol. Phenethylamine:oxygen oxidoreductase (deaminating) (EC 1.4.3.4), encoded by NZ_GG662014_1_486.
- H2O + NAD + alpha-Tolualdehyde <=> H+ + NADH + PACT in the cytosol. Phenylacetaldehyde:NAD+ oxidoreductase (EC 1.2.1.5), encoded by NZ_GG662014_1_295.
- H2O + O2 + Serotonin => NH3 + H2O2 + 5-Hydroxyindoleacetaldehyde in the cytosol. 5-Hydroxytryptamine:oxygen oxidoreductase(deaminating)(flavin-containing) (EC 1.4.3.4), encoded by NZ_GG662014_1_486.
- H2O + O2 + L-Adrenaline => H2O2 + Methanamine + 3,4-Dihydroxymandelaldehyde in the cytosol. 4-[(1R)-1-Hydroxy-2-(methylamino)ethyl]-1,2-benzenediol:oxygen oxidoreductase(deaminating)(flavin-containing) (EC 1.4.3.4), encoded by NZ_GG662014_1_486.
- H2O + O2 + N-Acetylputrescine => NH3 + H2O2 + N4-Acetylaminobutanal in the cytosol. N-Acetylputrescine:oxygen oxidoreductase(deaminating)(flavin-containing) (EC 1.4.3.4), encoded by NZ_GG662014_1_486.
- H2O + O2 + Dopamine => NH3 + H2O2 + Protocatechuatealdehyde in the cytosol. 4-(2-Aminoethyl)-1,2-benzenediol:oxygen oxidoreductase(deaminating)(flavin-containing) (EC 1.4.3.4), encoded by NZ_GG662014_1_486.
- H2O + O2 + 3-Methylhistamine => NH3 + H2O2 + Methylimidazoleacetaldehyde in the cytosol. N-Methylhistamine:oxygen oxidoreductase (deaminating) (copper-containing) (EC 1.4.3.4), encoded by NZ_GG662014_1_486.
- H2O + O2 + 3-Methoxytyramine => NH3 + H2O2 + 3-Methoxy-4-hydroxyphenylacetaldehyde in the cytosol. 3-Methoxytyramine:oxygen oxidoreductase (deaminating) (copper-containing) (EC 1.4.3.4), encoded by NZ_GG662014_1_486.
- H2O + O2 + L-Normetanephrine => NH3 + H2O2 + 3-Methoxy-4-hydroxyphenylglycolaldehyde in the cytosol. L-Normetanephrine:oxygen oxidoreductase (deaminating) (copper-containing) (EC 1.4.3.4), encoded by NZ_GG662014_1_486.
- H2O + O2 + L-Metanephrine => H2O2 + Methanamine + 3-Methoxy-4-hydroxyphenylglycolaldehyde in the cytosol. L-Metanephrine:oxygen oxidoreductase (deaminating) (flavin-containing) (EC 1.4.3.4), encoded by NZ_GG662014_1_486.
- O2 + 3-Hydroxykynurenamine => NH3 + H2O2 + Quinoline-4,8-diol in the cytosol. 3-Hydroxykynurenamine:oxygen oxidoreductase(deaminating)(flavin-containing) (EC 1.4.3.4), encoded by NZ_GG662014_1_486.
- O2 + 5-Hydroxykynurenamine => NH3 + H2O2 + Quinoline-4,6-diol in the cytosol. 5-Hydroxykynurenamine:oxygen oxidoreductase(deaminating)(flavin-containing) (EC 1.4.3.4), encoded by NZ_GG662014_1_486.
- H2O + O2 + Didemethylcitalopram => NH3 + H2O2 + Citalopram aldehyde in the cytosol. didemethylcitalopram:oxygen oxidoreductase(deaminating)(flavin-containing) (EC 1.4.3.4), encoded by NZ_GG662014_1_486.
- H2O + O2 + Citalopram => H2O2 + Citalopram aldehyde + (CH3)2NH in the cytosol. Citalopram:oxygen oxidoreductase(deaminating)(flavin-containing) (EC 1.4.3.4), encoded by NZ_GG662014_1_486.
- H2O + O2 + Demethylcitalopram => H2O2 + Methanamine + Citalopram aldehyde in the cytosol. Demethylcitalopram:oxygen oxidoreductase(deaminating)(flavin-containing) (EC 1.4.3.4), encoded by NZ_GG662014_1_486.

Subsystem: phenylethylamine degradation I